Plasmodium knowlesi strain H_GCF_000006355.2.faa (wupeng1998/PEAR): Purine and Pyrimidine Biosynthesis
Organism: Plasmodium knowlesi strain H
18 reactions and 18 genes.
The model file names no subsystems; reactions are grouped by the subsystem or pathway that their identifiers have in BiGG, VMH, KEGG or MetaCyc, so a group may be only a fragment of its pathway.

1. Adenylosuccinate synthase (ADSS), EC 6.3.4.4
   L-Aspartate + GTP + IMP → N6-(1,2-Dicarboxyethyl)-AMP + GDP + 2 H+ + Phosphate  (cytosol)
   Genes: XP_002261349.1

2. Adenylsuccinate lyase (ADSL1r), EC 4.3.2.2
   N6-(1,2-Dicarboxyethyl)-AMP ⇌ AMP + Fumarate  (cytosol)
   Genes: XP_002257967.1

3. Adenylosuccinate lyase (ADSL2r), EC 4.3.2.2
   (S)-2-[5-Amino-1-(5-phospho-D-ribosyl)imidazole-4-carboxamido]succinate ⇌ 5-Amino-1-(5-Phospho-D-ribosyl)imidazole-4-carboxamide + Fumarate  (cytosol)

4. Phosphoribosylaminoimidazolecarboxamide formyltransferase (AICART), EC 2.1.2.3
   10-Formyltetrahydrofolate + 5-Amino-1-(5-Phospho-D-ribosyl)imidazole-4-carboxamide ⇌ 5-Formamido-1-(5-phospho-D-ribosyl)imidazole-4-carboxamide + 5,6,7,8-Tetrahydrofolate  (cytosol)

5. IMP cyclohydrolase (IMPC), EC 2.1.2.3, 3.5.4.10
   H2O + IMP ⇌ 5-Formamido-1-(5-phospho-D-ribosyl)imidazole-4-carboxamide  (cytosol)

6. Phosphoribosylglycinamide formyltransferase (GARFT), EC 2.1.2.2
   10-Formyltetrahydrofolate + N1-(5-Phospho-D-ribosyl)glycinamide ⇌ N2-Formyl-N1-(5-phospho-D-ribosyl)glycinamide + H+ + 5,6,7,8-Tetrahydrofolate  (cytosol)

7. Fumarate dependent DHORD (DHORDfum), EC 1.3.98.1
   (S)-Dihydroorotate + Fumarate → Orotate + Succinate  (cytosol)

8. Orotate phosphoribosyltransferase (ORPT), EC 2.4.2.10
   Orotidine 5'-phosphate + Diphosphate ⇌ Orotate + 5-Phospho-alpha-D-ribose 1-diphosphate  (cytosol)
   Genes: XP_002259686.1 or XP_002261749.1

9. Glutamine phosphoribosyldiphosphate amidotransferase (GLUPRT), EC 2.4.2.14
   L-Glutamine + H2O + 5-Phospho-alpha-D-ribose 1-diphosphate → L-Glutamate + Diphosphate + 5-Phospho-beta-D-ribosylamine  (cytosol)

10. Aspartate carbamoyltransferase (ASPCT), EC 2.1.3.2
   L-Aspartate + Carbamoyl phosphate → N-Carbamoyl-L-aspartate + H+ + Phosphate  (cytosol)
   Genes: XP_002259906.1

11. Dihydroorotase (DHORTS), EC 3.5.2.3
   (S)-Dihydroorotate + H2O ⇌ N-Carbamoyl-L-aspartate + H+  (cytosol)
   Genes: XP_002260134.1

12. CTP synthase (glutamine) (CTPS2), EC 6.3.4.2
   ATP + L-Glutamine + H2O + UTP → ADP + CTP + L-Glutamate + 2 H+ + Phosphate  (cytosol)
   Genes: XP_002260896.1

13. IMP dehydrogenase (IMPD), EC 1.1.1.205
   H2O + IMP + NAD+ → H+ + NADH + Xanthosine 5'-phosphate  (cytosol)
   Genes: XP_002258479.1

14. GMP synthase (GMPS2), EC 6.3.5.2
   ATP + L-Glutamine + H2O + Xanthosine 5'-phosphate → AMP + L-Glutamate + GMP + 2 H+ + Diphosphate  (cytosol)
   Genes: XP_002258764.1

15. Orotidine-5'-phosphate decarboxylase (OMPDC), EC 4.1.1.23
   H+ + Orotidine 5'-phosphate → CO2 + UMP  (cytosol)
   Genes: XP_002259686.1 or XP_002261749.1

16. YUMP synthetase (YUMPS)
   Alpha-D-Ribose 5-phosphate + Uracil ⇌ H2O + Pseudouridine 5 phosphate  (cytosol)
   Genes: XP_002257636.2 or XP_002258360.1 or XP_002259653.1 or XP_002260823.1 or XP_002261695.1 or XP_002261874.1 or (XP_002259702.1 and XP_002262350.1 and XP_002262356.1)

17. GAR transformylase-T (GART), EC 2.1.2.-
   ATP + Formate + N1-(5-Phospho-D-ribosyl)glycinamide → ADP + N2-Formyl-N1-(5-phospho-D-ribosyl)glycinamide + H+ + Phosphate  (cytosol)

18. Phosphoribosylaminoimidazolesuccinocarboxamide synthase (PRASCSi), EC 6.3.2.6
   5-amino-1-(5-phospho-D-ribosyl)imidazole-4-carboxylate + L-Aspartate + ATP → (S)-2-[5-Amino-1-(5-phospho-D-ribosyl)imidazole-4-carboxamido]succinate + ADP + H+ + Phosphate  (cytosol)

Genes: XP_002257967.1, XP_002261349.1, XP_002259906.1, XP_002260896.1, XP_002260134.1, XP_002258764.1, XP_002258479.1, XP_002259686.1, XP_002261749.1, XP_002257636.2, XP_002258360.1, XP_002259653.1, XP_002260823.1, XP_002261695.1, XP_002261874.1, XP_002259702.1, XP_002262350.1, XP_002262356.1